Path2Models BMID000000142367: Pyruvate metabolism
Organism: Escherichia coli O18:K1:H7 (strain IHE3034 / ExPEC)
44 reactions and 95 genes.
The model assigns no subsystems; reactions are grouped by the KEGG pathway of their KEGG reaction, so a group may be only a fragment of its pathway. Arrows are two-way because the pipeline did not curate directions.

1. Acetyl-CoA:acetyl-CoA C-acetyltransferase, EC 2.3.1.16, 2.3.1.9
   CoA + acetoacetyl-CoA(4-) ⇌ 2 acetyl-CoA(4-)  (intracellular)
   Genes: ECOK1_2459 or ECOK1_3248

2. acetyl-CoA:enzyme N6-(dihydrolipoyl)lysine S-acetyltransferase, EC 2.3.1.12
   dihydrolipoylprotein + acetyl-CoA(4-) ⇌ CoA + [Dihydrolipoyllysine-residue acetyltransferase] S-acetyldihydrolipoyllysine  (intracellular)
   Genes: ECOK1_0117 or ECOK1_0116 or ECOK1_0118 or ECOK1_4549

3. R03270, EC 1.2.4.1
   H(+) + [Dihydrolipoyllysine-residue acetyltransferase] S-acetyldihydrolipoyllysine + Thiamine diphosphate ⇌ 2-Hydroxyethyl-ThPP + Enzyme N6-(lipoyl)lysine  (intracellular)
   Genes: ECOK1_0116 or ECOK1_0117 or ECOK1_0118 or ECOK1_4549

4. pyruvate:thiamin diphosphate acetaldehydetransferase (decarboxylating), EC 1.2.4.1, 2.2.1.6, 4.1.1.1
   H(+) + H(+) + pyruvate + Thiamine diphosphate ⇌ CO(2) + 2-Hydroxyethyl-ThPP  (intracellular)
   Genes: ECOK1_0116 or ECOK1_0078 or ECOK1_0079 or ECOK1_4123 or ECOK1_4124 or ECOK1_4215 or ECOK1_4216 or ECOK1_0117 or ECOK1_0118 or ECOK1_4549 or MetaCyc_GI9T_873_MONOMER or MetaCyc_GI9T_116_MONOMER

5. ATP:oxaloacetate carboxy-lyase (transphosphorylating;phosphoenolpyruvate-forming), EC 4.1.1.49
   CO(2) + ADP + phosphoenolpyruvate ⇌ ATP + oxaloacetate  (intracellular)
   Genes: ECOK1_3817 or ECOK1_4428 or MetaCyc_GI9T_3815_MONOMER

6. (S)-malate:NAD+ oxidoreductase, EC 1.1.1.299, 1.1.1.37, 1.1.1.38
   H(+) + NADH(2-) + oxaloacetate ⇌ NAD(+) + (S)-malate  (intracellular)
   Genes: ECOK1_3649 or MetaCyc_GI9T_3647_MONOMER

7. (S)-malate hydro-lyase (fumarate-forming), EC 4.2.1.2
   H2O + fumarate(2-) ⇌ (S)-malate  (intracellular)
   Genes: ECOK1_1728 or ECOK1_1730 or ECOK1_4633 or MetaCyc_GI9T_1729_MONOMER or MetaCyc_GI9T_1730_MONOMER or MetaCyc_GI9T_4631_MONOMER

8. (S)-malate:NAD+ oxidoreductase (decarboxylating), EC 1.1.1.38, 1.1.1.39, 1.1.1.40, 4.1.1.3
   NAD(+) + (S)-malate ⇌ NADH(2-) + CO(2) + pyruvate  (intracellular)
   Genes: ECOK1_1636 or ECOK1_2769 or MetaCyc_GI9T_804_MONOMER or MetaCyc_GI9T_4551_MONOMER or MetaCyc_GI9T_1636_MONOMER

9. phosphate:oxaloacetate carboxy-lyase (adding phosphate;phosphoenolpyruvate-forming), EC 4.1.1.31
   H(+) + oxaloacetate + phosphate ⇌ CO(2) + H2O + phosphoenolpyruvate  (intracellular)
   Genes: ECOK1_4428 or ECOK1_3817

10. (S)-Malate:NADP+ oxidoreductase(oxaloacetate-decarboxylating), EC 1.1.1.38, 1.1.1.39, 1.1.1.40, 4.1.1.3
   CO(2) + pyruvate + NADPH ⇌ NADP(+) + (S)-malate  (intracellular)
   Genes: ECOK1_2769 or MetaCyc_GI9T_804_MONOMER or MetaCyc_GI9T_4551_MONOMER or MetaCyc_GI9T_2769_MONOMER

11. (S)-Malate:(acceptor) oxidoreductase, EC 1.1.5.4, 1.1.99.16
   H(+) + FAD + (S)-malate ⇌ H(+) + FADH2 + oxaloacetate  (intracellular)
   Genes: ECOK1_2445

12. (S)-Lactate:oxaloacetate oxidoreductase, EC 1.1.99.7
   pyruvate + (S)-malate ⇌ (S)-lactate + oxaloacetate  (intracellular)
   Genes: ECOK1_4049 or ECOK1_4554

13. (S)-Lactate:NAD+ oxidoreductase, EC 1.1.1.27
   H(+) + NADH(2-) + pyruvate ⇌ (S)-lactate + NAD(+)  (intracellular)
   Genes: ECOK1_4554 or ECOK1_4049 or MetaCyc_GI9T_804_MONOMER or MetaCyc_GI9T_4551_MONOMER

14. (S)-lactaldehyde:NAD+ oxidoreductase, EC 1.2.1.-, 1.2.1.21, 1.2.1.22
   H2O + (S)-lactaldehyde + NAD(+) ⇌ 2 H(+) + NADH(2-) + (S)-lactate  (intracellular)
   Genes: ECOK1_1581 or MetaCyc_GI9T_1581_MONOMER

15. (S)-Lactate:ferricytochrome-c 2-oxidoreductase, EC 1.1.2.3
   2 H(+) + pyruvate + 2 ferrocytochrome c ⇌ (S)-lactate + 2 ferricytochrome c  (intracellular)
   Genes: ECOK1_4049 or ECOK1_4554

16. enzyme N6-(dihydrolipoyl)lysine:NAD+ oxidoreductase, EC 1.8.1.4
   H(+) + NADH(2-) + Enzyme N6-(lipoyl)lysine ⇌ dihydrolipoylprotein + NAD(+)  (intracellular)
   Genes: ECOK1_0118 or ECOK1_4549 or ECOK1_0725 or ECOK1_0726 or ECOK1_4547 or ECOK1_4548 or ECOK1_0116 or ECOK1_0117

17. acetaldehyde:NAD+ oxidoreductase (CoA-acetylating), EC 1.2.1.10
   H(+) + NADH(2-) + acetyl-CoA(4-) ⇌ CoA + acetaldehyde + NAD(+)  (intracellular)
   Genes: ECOK1_1395 or ECOK1_2761 or MetaCyc_GI9T_4030_MONOMER

18. Acetaldehyde:NAD+ oxidoreductase, EC 1.17.1.4, 1.2.1.18, 1.2.1.19, 1.2.1.21, 1.2.1.22, 1.2.1.24, 1.2.1.28, 1.2.1.3, 1.2.1.31, 1.2.1.32, 1.2.1.36, 1.2.1.39, 1.2.1.41, 1.2.1.46, 1.2.1.47, 1.2.1.48, 1.2.1.5, 1.2.1.69, 1.2.1.8, 1.5.1.12
   H2O + acetaldehyde + NAD(+) ⇌ 2 H(+) + NADH(2-) + acetate  (intracellular)

19. ATP:acetate phosphotransferase, EC 2.7.2.1, 2.7.2.15
   acetyl phosphate(2-) + ADP ⇌ acetate + ATP  (intracellular)
   Genes: ECOK1_2529 or MetaCyc_GI9T_2529_MONOMER

20. pyruvate:ubiquinone oxidoreductase, EC 1.2.5.1
   H2O + pyruvate + Ubiquinone ⇌ CO(2) + acetate + Ubiquinol  (intracellular)
   Genes: ECOK1_0873

21. ATP:acetate adenylyltransferase, EC 6.2.1.1
   H(+) + acetate + ATP ⇌ diphosphate(3-) + acetyl AMP  (intracellular)
   Genes: ECOK1_4574

22. acetyl adenylate:CoA acetyltransferase, EC 6.2.1.1
   H(+) + AMP + acetyl-CoA(4-) ⇌ CoA + acetyl AMP  (intracellular)
   Genes: ECOK1_4574

23. diphosphate:acetate phosphotransferase, EC 2.7.2.12
   acetyl phosphate(2-) + phosphate ⇌ diphosphate(3-) + acetate  (intracellular)
   Genes: ECOK1_2529

24. Acetyl phosphate phosphohydrolase, EC 3.6.1.7
   H2O + acetyl phosphate(2-) ⇌ H(+) + acetate + phosphate  (intracellular)
   Genes: ECOK1_1030

25. Acetate:CoA ligase (ADP-forming), EC 6.2.1.13
   CoA + acetate + ATP ⇌ acetyl-CoA(4-) + ADP + phosphate  (intracellular)
   Genes: ECOK1_4574

26. acetyl-CoA:3-methyl-2-oxobutanoate C-acetyltransferase (thioester-hydrolysing, carboxymethyl-forming), EC 2.3.3.13, 4.1.3.12
   H2O + acetyl-CoA(4-) + 3-methyl-2-oxobutanoate ⇌ H(+) + CoA + (2S)-2-isopropylmalate(2-)  (intracellular)
   Genes: ECOK1_0075 or MetaCyc_GI9T_75_MONOMER

27. acetyl-CoA:phosphate acetyltransferase, EC 2.3.1.8
   CoA + acetyl phosphate(2-) ⇌ acetyl-CoA(4-) + phosphate  (intracellular)
   Genes: ECOK1_2530 or ECOK1_2764 or MetaCyc_GI9T_2530_MONOMER or MetaCyc_GI9T_2764_MONOMER

28. Acetyl-CoA:formate C-acetyltransferase, EC 1.97.1.4, 2.3.1.54
   CoA + pyruvate ⇌ acetyl-CoA(4-) + formate  (intracellular)
   Genes: ECOK1_0825 or ECOK1_0970 or ECOK1_3541 or ECOK1_4423 or ECOK1_0116 or ECOK1_0117 or ECOK1_0118 or ECOK1_4549 or MetaCyc_GI9T_825_MONOMER or MetaCyc_GI9T_970_MONOMER or MetaCyc_GI9T_3539_MONOMER or MetaCyc_GI9T_4421_MONOMER

29. acetyl-CoA:glyoxylate C-acetyltransferase (thioester-hydrolysing, carboxymethyl-forming), EC 2.3.3.9, 4.1.3.2
   H2O + acetyl-CoA(4-) + glyoxylate ⇌ H(+) + CoA + (S)-malate  (intracellular)
   Genes: ECOK1_3387 or ECOK1_4491 or MetaCyc_GI9T_3385_MONOMER or MetaCyc_GI9T_4489_MONOMER

30. (S)-malate:NADP+ oxidoreductase, EC 1.1.1.299, 1.1.1.82
   H(+) + oxaloacetate + NADPH ⇌ NADP(+) + (S)-malate  (intracellular)
   Genes: ECOK1_3649 or MetaCyc_GI9T_804_MONOMER or MetaCyc_GI9T_4551_MONOMER

31. Acetyl-CoA:carbon-dioxide ligase (ADP-forming), EC 6.4.1.2
   H(+) + malonyl-CoA(5-) + ADP + phosphate ⇌ acetyl-CoA(4-) + ATP + bicarbonate  (intracellular)
   Genes: ECOK1_0186 or ECOK1_2549 or ECOK1_3667 or ECOK1_3668

32. pyruvate:ferredoxin 2-oxidoreductase (CoA-acetylating), EC 1.2.7.-, 1.2.7.1
   H(+) + CO(2) + reduced ferredoxin + acetyl-CoA(4-) ⇌ CoA + oxidized ferredoxin + pyruvate  (intracellular)
   Genes: ECOK1_0116 or ECOK1_0117 or ECOK1_0118 or ECOK1_0825 or ECOK1_0970 or ECOK1_3541 or ECOK1_4423 or ECOK1_4549 or ECOK1_1563

33. ATP:pyruvate 2-O-phosphotransferase, EC 2.7.1.40
   pyruvate + ATP ⇌ H(+) + ADP + phosphoenolpyruvate  (intracellular)
   Genes: ECOK1_1796 or ECOK1_1973 or ECOK1_2866 or ECOK1_1822 or MetaCyc_GI9T_1796_MONOMER or MetaCyc_GI9T_1973_MONOMER

34. ATP:pyruvate,water phosphotransferase, EC 2.7.9.2
   H2O + pyruvate + ATP ⇌ 2 H(+) + AMP + phosphoenolpyruvate + phosphate  (intracellular)
   Genes: ECOK1_1822 or ECOK1_1796 or ECOK1_1973 or MetaCyc_GI9T_1822_MONOMER

35. NTP:pyruvate O2-phosphotransferase, EC 2.7.1.40
   pyruvate + ribonucleoside triphosphate ⇌ ribonucleoside diphosphate + phosphoenolpyruvate  (intracellular)
   Genes: ECOK1_1796 or ECOK1_1973 or ECOK1_1822

36. GTP:oxaloacetate carboxy-lyase (adding GTP;phosphoenolpyruvate-forming), EC 4.1.1.32
   H(+) + oxaloacetate + GTP ⇌ CO(2) + GDP(2-) + phosphoenolpyruvate  (intracellular)
   Genes: ECOK1_3817 or ECOK1_4428

37. ITP:oxaloacetate carboxy-lyase (adding ITP; phosphoenolpyruvate-forming), EC 4.1.1.32, 4.1.1.49
   H(+) + CO(2) + phosphoenolpyruvate + IDP ⇌ ITP(3-) + oxaloacetate  (intracellular)
   Genes: ECOK1_3817 or ECOK1_4428

38. pyruvaldehyde:NAD+ oxidoreductase, EC 1.2.1.22, 1.2.1.23, 1.2.1.8
   H2O + methylglyoxal + NAD(+) ⇌ 2 H(+) + NADH(2-) + pyruvate  (intracellular)
   Genes: ECOK1_1581

39. (R)-Lactate:NAD+ oxidoreductase, EC 1.1.1.28
   H(+) + NADH(2-) + pyruvate ⇌ (R)-lactate + NAD(+)  (intracellular)
   Genes: ECOK1_1567 or ECOK1_2364 or MetaCyc_GI9T_1567_MONOMER or MetaCyc_GI9T_2364_MONOMER

40. (R)-S-Lactoylglutathione hydrolase, EC 3.1.2.6
   H(+) + (R)-lactate + glutathione ⇌ (R)-S-lactoylglutathionate(1-) + H2O  (intracellular)
   Genes: ECOK1_0214 or MetaCyc_GI9T_214_MONOMER

41. (R)-S-Lactoylglutathione methylglyoxal-lyase (isomerizing), EC 4.4.1.5
   methylglyoxal + glutathione ⇌ (R)-S-lactoylglutathionate(1-)  (intracellular)
   Genes: ECOK1_1770 or MetaCyc_GI9T_1770_MONOMER

42. (R)-Lactaldehyde:NAD+ 2-oxidoreductase, EC 1.2.1.21, 1.2.1.23
   H2O + NAD(+) + (R)-lactaldehyde ⇌ 2 H(+) + NADH(2-) + (R)-lactate  (intracellular)

43. (R)-Lactaldehyde:NAD+ oxidoreductase, EC 1.1.1.21, 1.1.1.78, 1.1.1.79
   H(+) + NADH(2-) + methylglyoxal ⇌ NAD(+) + (R)-lactaldehyde  (intracellular)
   Genes: ECOK1_1138

44. Succinate:ubiquinone oxidoreductase, EC 1.3.5.1
   succinate(2-) + Ubiquinone ⇌ Ubiquinol + fumarate(2-)  (intracellular)
   Genes: ECOK1_0721 or ECOK1_0722 or ECOK1_0723 or ECOK1_0724 or ECOK1_4665 or ECOK1_4666 or ECOK1_4667 or ECOK1_4668